Mannan Metabolism in an organism or community that the file does not name
Subsystem of carve_LBmedium_Btheta (inestm28/BioinformaticsDissertation2022), a genome-scale metabolic model of an organism or community that the file does not name. It holds 3 reactions and 1 gene.
The model file names no subsystems; reactions are grouped by the subsystem or pathway that their identifiers have in BiGG, VMH, KEGG or MetaCyc, so a group may be only a fragment of its pathway.

1. Mannase (MANA3)
   H2O + Mannotetraose => D-Mannose + Mannotriose (beta-1,4)  (cytosol)
   Genes: WP_011107276.1

2. Mannase (MANA2)
   H2O + Mannotriose (beta-1,4) => D-Mannose + Mannobiose (beta-1,4)  (cytosol)
   Genes: WP_011107276.1

3. Mannase (MANA1)
   H2O + Mannobiose (beta-1,4) => 2 D-Mannose  (cytosol)
   Genes: WP_011107276.1